Pathway: Metabolic pathways - Psychromicrobium lacuslunae (part 2 of 6)
KEGG pathway ari01100
Organism: Psychromicrobium lacuslunae (Prokaryotes > Bacteria > Actinomycetota > Psychromicrobium)
Genes are placed on KEGG's reference pathway by orthology. The organism may not use every step.

[Ornithine-ammonia cycle (module M00978, complete in this genome)]
3. Carbamoyl phosphate <=> L-Citrulline. Carbamoyl phosphate + L-Ornithine <=> Orthophosphate + L-Citrulline (R01398, EC 2.1.3.3). Catalysed by ornithine carbamoyltransferase: UM93_02070.
4. L-Citrulline <=> N-(L-Arginino)succinate. ATP + L-Citrulline + L-Aspartate <=> AMP + Diphosphate + N-(L-Arginino)succinate (R01954, EC 6.3.4.5). Catalysed by argininosuccinate synthase: UM93_02080.
5. N-(L-Arginino)succinate <=> L-Arginine. N-(L-Arginino)succinate <=> Fumarate + L-Arginine (R01086, EC 4.3.2.1). Catalysed by argininosuccinate lyase: UM93_02085.
6. L-Arginine <=> CO2 + Ammonia. L-Arginine + 2 H2O <=> L-Ornithine + CO2 + 2 Ammonia (R13308, EC 3.5.3.27). Catalysed by arginine dihydrolase: UM93_02370.

[Ornithine biosynthesis, glutamate => ornithine (module M00028, complete in this genome)]
1. L-Glutamate <=> N-Acetyl-L-glutamate. Acetyl-CoA + L-Glutamate <=> CoA + N-Acetyl-L-glutamate (R00259, EC 2.3.1.1). Catalysed by amino-acid N-acetyltransferase: UM93_14275; glutamate N-acetyltransferase / amino-acid N-acetyltransferase: UM93_02055; N-acetylglutamate synthase: UM93_04595.
2. N-Acetyl-L-glutamate <=> N-Acetyl-L-glutamate 5-phosphate. ATP + N-Acetyl-L-glutamate <=> ADP + N-Acetyl-L-glutamate 5-phosphate (R02649, EC 2.7.2.8). Catalysed by acetylglutamate kinase: UM93_02060.
3. N-Acetyl-L-glutamate 5-phosphate <=> N-Acetyl-L-glutamate 5-semialdehyde. N-Acetyl-L-glutamate 5-semialdehyde + Orthophosphate + NADP+ <=> N-Acetyl-L-glutamate 5-phosphate + NADPH + H+ (R03443, EC 1.2.1.38). Catalysed by N-acetyl-gamma-glutamyl-phosphate reductase: UM93_02050.
4. N-Acetyl-L-glutamate 5-semialdehyde <=> N-Acetylornithine. N-Acetylornithine + 2-Oxoglutarate <=> N-Acetyl-L-glutamate 5-semialdehyde + L-Glutamate (R02283, EC 2.6.1.11). Catalysed by acetylornithine/N-succinyldiaminopimelate aminotransferase: argD.
5. N-Acetylornithine <=> L-Ornithine. N-Acetylornithine + L-Glutamate <=> L-Ornithine + N-Acetyl-L-glutamate (R02282, EC 2.3.1.35). Catalysed by glutamate N-acetyltransferase / amino-acid N-acetyltransferase: UM93_02055.

[Guanine ribonucleotide biosynthesis, IMP => GDP,GTP (module M00050, complete in this genome)]
1. IMP <=> Xanthosine 5'-phosphate. IMP + NAD+ + H2O <=> Xanthosine 5'-phosphate + NADH + H+ (R01130, EC 1.1.1.205). Catalysed by IMP dehydrogenase: UM93_09210, UM93_09215.
2. Xanthosine 5'-phosphate <=> GMP. ATP + Xanthosine 5'-phosphate + Ammonia <=> AMP + Diphosphate + GMP (R01230, EC 6.3.5.2). Catalysed by GMP synthase (glutamine-hydrolysing): UM93_07875, guaA (UM93_09155), UM93_13980. Alternatively: ATP + Xanthosine 5'-phosphate + L-Glutamine + H2O <=> AMP + Diphosphate + GMP + L-Glutamate (R01231, EC 6.3.5.2). Catalysed by GMP synthase (glutamine-hydrolysing): UM93_07875, guaA, UM93_13980.
3. GMP <=> GDP. ATP + GMP <=> ADP + GDP (R00332, EC 2.7.4.8). Catalysed by guanylate kinase: UM93_04745.
4. GDP <=> GTP. ATP + GDP <=> ADP + GTP (R00330, EC 2.7.4.6). Catalysed by nucleoside-diphosphate kinase: UM93_05695.

[Pyrimidine ribonucleotide biosynthesis, UMP => UDP/UTP,CDP/CTP (module M00052, complete in this genome)]
1. UMP <=> UDP. ATP + UMP <=> ADP + UDP (R00158, EC 2.7.4.22). Catalysed by uridylate kinase: pyrH (UM93_01290).
2. UDP <=> UTP. ATP + UDP <=> ADP + UTP (R00156, EC 2.7.4.6). Catalysed by nucleoside-diphosphate kinase: UM93_05695.
3. UTP <=> CTP. ATP + UTP + Ammonia <=> ADP + Orthophosphate + CTP (R00571, EC 6.3.4.2). Catalysed by CTP synthase: UM93_02285. Alternatively: ATP + UTP + L-Glutamine + H2O <=> ADP + Orthophosphate + CTP + L-Glutamate (R00573, EC 6.3.4.2). Catalysed by CTP synthase: UM93_02285.
4. CTP <=> CDP. ATP + CDP <=> ADP + CTP (R00570, EC 2.7.4.6). Catalysed by nucleoside-diphosphate kinase: UM93_05695.

[Coenzyme A biosynthesis, pantothenate => CoA (module M00120, complete in this genome)]
1. Pantothenate <=> D-4'-Phosphopantothenate. ATP + Pantothenate <=> ADP + D-4'-Phosphopantothenate (R03018, EC 2.7.1.33). Catalysed by type I pantothenate kinase: UM93_09435.
2. D-4'-Phosphopantothenate <=> (R)-4'-Phosphopantothenoyl-L-cysteine. CTP + D-4'-Phosphopantothenate + L-Cysteine <=> CMP + Diphosphate + (R)-4'-Phosphopantothenoyl-L-cysteine (R04231, EC 6.3.2.5). Catalysed by phosphopantothenoylcysteine decarboxylase / phosphopantothenate---cysteine ligase: UM93_04755.
3. (R)-4'-Phosphopantothenoyl-L-cysteine <=> Pantetheine 4'-phosphate. (R)-4'-Phosphopantothenoyl-L-cysteine <=> Pantetheine 4'-phosphate + CO2 (R03269, EC 4.1.1.36). Catalysed by phosphopantothenoylcysteine decarboxylase / phosphopantothenate---cysteine ligase: UM93_04755.
4. Pantetheine 4'-phosphate <=> Dephospho-CoA. ATP + Pantetheine 4'-phosphate <=> Diphosphate + Dephospho-CoA (R03035, EC 2.7.7.3). Catalysed by pantetheine-phosphate adenylyltransferase: UM93_06355.
5. Dephospho-CoA <=> CoA. ATP + Dephospho-CoA <=> ADP + CoA (R00130, EC 2.7.1.24). Catalysed by dephospho-CoA kinase: coaE (UM93_03715).

[Biotin biosynthesis, pimeloyl-ACP/CoA => biotin (module M00123, complete in this genome)]
1. Pimeloyl-[acyl-carrier protein] <=> 8-Amino-7-oxononanoate. Pimeloyl-[acyl-carrier protein] + L-Alanine <=> 8-Amino-7-oxononanoate + Acyl-carrier protein + CO2 (R10124, EC 2.3.1.47). Catalysed by 8-amino-7-oxononanoate synthase: UM93_10170.
2. New starting compound: Pimeloyl-CoA <=> 8-Amino-7-oxononanoate. Pimeloyl-CoA + L-Alanine <=> 8-Amino-7-oxononanoate + CoA + CO2 (R03210, EC 2.3.1.47). Catalysed by 8-amino-7-oxononanoate synthase: UM93_10170.
3. 8-Amino-7-oxononanoate <=> 7,8-Diaminononanoate. S-Adenosyl-L-methionine + 8-Amino-7-oxononanoate <=> S-Adenosyl-4-methylthio-2-oxobutanoate + 7,8-Diaminononanoate (R03231, EC 2.6.1.62). Catalysed by adenosylmethionine---8-amino-7-oxononanoate aminotransferase: UM93_10175.
4. 7,8-Diaminononanoate <=> Dethiobiotin. ATP + 7,8-Diaminononanoate + CO2 <=> ADP + Orthophosphate + Dethiobiotin (R03182, EC 6.3.3.3). Catalysed by dethiobiotin synthetase: UM93_10160.
5. Dethiobiotin <=> Biotin. Dethiobiotin + Sulfur donor + 2 S-Adenosyl-L-methionine + 2 e- + 2 H+ <=> Biotin + 2 L-Methionine + 2 5'-Deoxyadenosine (R01078, EC 2.8.1.6). Catalysed by biotin synthase: UM93_10180.

[Adenine ribonucleotide biosynthesis, IMP => ADP,ATP (module M00049, complete in this genome)]
1. IMP <=> N6-(1,2-Dicarboxyethyl)-AMP. GTP + IMP + L-Aspartate <=> GDP + Orthophosphate + N6-(1,2-Dicarboxyethyl)-AMP (R01135, EC 6.3.4.4). Catalysed by adenylosuccinate synthase: UM93_15415.
2. N6-(1,2-Dicarboxyethyl)-AMP <=> AMP. N6-(1,2-Dicarboxyethyl)-AMP <=> Fumarate + AMP (R01083, EC 4.3.2.2). Catalysed by adenylosuccinate lyase: UM93_12300.
3. AMP <=> ADP. ATP + AMP <=> 2 ADP (R00127, EC 2.7.4.3). Catalysed by adenylate kinase: UM93_09580.
4. ADP <=> ATP. ATP + NDP <=> ADP + Nucleoside triphosphate (R00331, EC 2.7.4.6). Catalysed by nucleoside-diphosphate kinase: UM93_05695.

[C1-unit interconversion, prokaryotes (module M00140, complete in this genome)]
1. Tetrahydrofolate <=> 5,10-Methylenetetrahydrofolate. 5,10-Methylenetetrahydrofolate + Glycine + H2O <=> Tetrahydrofolate + L-Serine (R00945, EC 2.1.2.1). Catalysed by glycine hydroxymethyltransferase: UM93_09380, UM93_16845.
2. 5,10-Methylenetetrahydrofolate <=> 5,10-Methenyltetrahydrofolate. 5,10-Methylenetetrahydrofolate + NADP+ <=> 5,10-Methenyltetrahydrofolate + NADPH (R01220, EC 1.5.1.5). Catalysed by methylenetetrahydrofolate dehydrogenase (NADP+) / methenyltetrahydrofolate cyclohydrolase: UM93_00020, UM93_16850.
3. 5,10-Methenyltetrahydrofolate <=> 10-Formyltetrahydrofolate. 5,10-Methenyltetrahydrofolate + H2O <=> 10-Formyltetrahydrofolate + H+ (R01655, EC 3.5.4.9). Catalysed by methylenetetrahydrofolate dehydrogenase (NADP+) / methenyltetrahydrofolate cyclohydrolase: UM93_00020, UM93_16850.
4. 10-Formyltetrahydrofolate <=> Tetrahydrofolate. Tetrahydrofolate + Formate + ATP <=> ADP + Orthophosphate + 10-Formyltetrahydrofolate (R00943, EC 6.3.4.3). Catalysed by formate--tetrahydrofolate ligase: UM93_09330.

[UDP-Glc biosynthesis, Glc => UDP-Glc (module M00549, complete in this genome)]
1. alpha-D-Glucose <=> alpha-D-Glucose 6-phosphate. Reaction R01786 (UM93_02760), as in step 1 of module M00001. Alternatively: Reaction R02189 (UM93_02950), as in step 1 of module M00001.
2. alpha-D-Glucose 6-phosphate <=> D-Glucose 1-phosphate. D-Glucose 1-phosphate <=> alpha-D-Glucose 6-phosphate (R00959, EC 5.4.2.2). Catalysed by phosphoglucomutase: UM93_14090.
3. D-Glucose 1-phosphate <=> UDP-glucose. UTP + D-Glucose 1-phosphate <=> Diphosphate + UDP-glucose (R00289, EC 2.7.7.9). Catalysed by UTP--glucose-1-phosphate uridylyltransferase: UM93_09130.

[Galactose degradation, Leloir pathway, galactose => alpha-D-glucose-1P (module M00632, complete in this genome)]
1. D-Galactose <=> alpha-D-Galactose (R10619, EC 5.1.3.3). Catalysed by aldose 1-epimerase: UM93_00440.
2. alpha-D-Galactose <=> alpha-D-Galactose 1-phosphate. ATP + alpha-D-Galactose <=> ADP + alpha-D-Galactose 1-phosphate (R01092, EC 2.7.1.6). Catalysed by galactokinase: UM93_00430.
3. alpha-D-Galactose 1-phosphate + UDP-glucose <=> UDP-alpha-D-galactose + D-Glucose 1-phosphate. UDP-glucose + alpha-D-Galactose 1-phosphate <=> D-Glucose 1-phosphate + UDP-alpha-D-galactose (R00955, EC 2.7.7.12). Catalysed by UDPglucose--hexose-1-phosphate uridylyltransferase: UM93_00435.
4. UDP-alpha-D-galactose <=> UDP-glucose. UDP-glucose <=> UDP-alpha-D-galactose (R00291, EC 5.1.3.2). Catalysed by UDP-glucose 4-epimerase: UM93_04010.

[Leucine biosynthesis, 2-oxoisovalerate => 2-oxoisocaproate (module M00432, complete in this genome)]
1. 3-Methyl-2-oxobutanoic acid + Acetyl-CoA <=> alpha-Isopropylmalate. alpha-Isopropylmalate + CoA <=> Acetyl-CoA + 3-Methyl-2-oxobutanoic acid + H2O (R01213, EC 2.3.3.13). Catalysed by 2-isopropylmalate synthase: UM93_04930.
2. alpha-Isopropylmalate => (2R,3S)-3-Isopropylmalate. alpha-Isopropylmalate <=> 2-Isopropylmaleate + H2O (R03968, EC 4.2.1.33). Catalysed by 3-isopropylmalate/(R)-2-methylmalate dehydratase large subunit: UM93_06420; 3-isopropylmalate/(R)-2-methylmalate dehydratase small subunit: UM93_06415. Then: (2R,3S)-3-Isopropylmalate <=> 2-Isopropylmaleate + H2O (R04001, EC 4.2.1.33). Catalysed by 3-isopropylmalate/(R)-2-methylmalate dehydratase large subunit: UM93_06420; 3-isopropylmalate/(R)-2-methylmalate dehydratase small subunit: UM93_06415.
3. (2R,3S)-3-Isopropylmalate <=> 4-Methyl-2-oxopentanoate. (2R,3S)-3-Isopropylmalate + NAD+ <=> (2S)-2-Isopropyl-3-oxosuccinate + NADH + H+ (R04426, EC 1.1.1.85). Catalysed by 3-isopropylmalate dehydrogenase: UM93_06475. Then: 4-Methyl-2-oxopentanoate + CO2 <=> (2S)-2-Isopropyl-3-oxosuccinate (R01652). Non-enzymatic.

[Lipoic acid biosynthesis, plants and bacteria, octanoyl-ACP => dihydrolipoyl-E2/H (module M00881, complete in this genome)]
1. Octanoyl-[acp] <=> [Lipoyl-carrier protein E2]-N6-octanoyl-L-lysine. Octanoyl-[acp] + Lipoyl-carrier protein E2 <=> [Lipoyl-carrier protein E2]-N6-octanoyl-L-lysine + Acyl-carrier protein (R12427, EC 2.3.1.181). Catalysed by lipoyl(octanoyl) transferase: UM93_03040.
2. [Lipoyl-carrier protein E2]-N6-octanoyl-L-lysine <=> Enzyme N6-(dihydrolipoyl)lysine. [Lipoyl-carrier protein E2]-N6-octanoyl-L-lysine + [Fe-S] cluster scaffold protein carrying a [4Fe-4S]2+ cluster + 2 S-Adenosyl-L-methionine + 2 Reduced [2Fe-2S] ferredoxin + 8 H+ <=> Enzyme N6-(dihydrolipoyl)lysine + [Fe-S] cluster scaffold protein + 2 Hydrogen sulfide + 4 Fe2+ + 2 L-Methionine + 2 5'-Deoxyadenosine + 2 Oxidized [2Fe-2S] ferredoxin (R12423, EC 2.8.1.8). Catalysed by lipoyl synthase: UM93_03035.
3. From the substrate of step 1: Octanoyl-[acp] <=> [Glycine cleavage system H]-N6-octanoyl-L-lysine. Octanoyl-[acp] + Glycine cleavage system H <=> [Glycine cleavage system H]-N6-octanoyl-L-lysine + Acyl-carrier protein (R12428, EC 2.3.1.181). Catalysed by lipoyl(octanoyl) transferase: UM93_03040.
4. [Glycine cleavage system H]-N6-octanoyl-L-lysine <=> Dihydrolipoylprotein. [Glycine cleavage system H]-N6-octanoyl-L-lysine + [Fe-S] cluster scaffold protein carrying a [4Fe-4S]2+ cluster + 2 S-Adenosyl-L-methionine + 2 Reduced [2Fe-2S] ferredoxin + 8 H+ <=> Dihydrolipoylprotein + [Fe-S] cluster scaffold protein + 2 Hydrogen sulfide + 4 Fe2+ + 2 L-Methionine + 2 5'-Deoxyadenosine + 2 Oxidized [2Fe-2S] ferredoxin (R12424, EC 2.8.1.8). Catalysed by lipoyl synthase: UM93_03035.

[Thiamine salvage pathway, HMP/HET => TMP (module M00899, complete in this genome)]
1. 5-(2-Hydroxyethyl)-4-methylthiazole <=> 4-Methyl-5-(2-phosphooxyethyl)thiazole. ATP + 5-(2-Hydroxyethyl)-4-methylthiazole <=> ADP + 4-Methyl-5-(2-phosphooxyethyl)thiazole (R04448, EC 2.7.1.50). Catalysed by hydroxyethylthiazole kinase: UM93_12865.
2. New starting compound: 4-Amino-5-hydroxymethyl-2-methylpyrimidine <=> 4-Amino-2-methyl-5-(phosphooxymethyl)pyrimidine. ATP + 4-Amino-5-hydroxymethyl-2-methylpyrimidine <=> ADP + 4-Amino-2-methyl-5-(phosphooxymethyl)pyrimidine (R03471, EC 2.7.1.49). Catalysed by hydroxymethylpyrimidine/phosphomethylpyrimidine kinase: UM93_12875.
3. 4-Amino-2-methyl-5-(phosphooxymethyl)pyrimidine <=> 4-Amino-5-hydroxymethyl-2-methylpyrimidine diphosphate. ATP + 4-Amino-2-methyl-5-(phosphooxymethyl)pyrimidine <=> ADP + 4-Amino-5-hydroxymethyl-2-methylpyrimidine diphosphate (R04509, EC 2.7.4.7). Catalysed by hydroxymethylpyrimidine/phosphomethylpyrimidine kinase: UM93_12875.
4. 4-Amino-5-hydroxymethyl-2-methylpyrimidine diphosphate + 4-Methyl-5-(2-phosphooxyethyl)thiazole <=> Thiamin monophosphate. 4-Amino-5-hydroxymethyl-2-methylpyrimidine diphosphate + 4-Methyl-5-(2-phosphooxyethyl)thiazole <=> Diphosphate + Thiamin monophosphate (R03223, EC 2.5.1.3). Catalysed by thiamine-phosphate pyrophosphorylase: UM93_12870.

[Proline biosynthesis, glutamate => proline (module M00015, complete in this genome)]
1. L-Glutamate <=> L-Glutamyl 5-phosphate. ATP + L-Glutamate <=> ADP + L-Glutamyl 5-phosphate (R00239, EC 2.7.2.11). Catalysed by glutamate 5-kinase: UM93_05640.
2. L-Glutamyl 5-phosphate <=> L-Glutamate 5-semialdehyde. L-Glutamate 5-semialdehyde + Orthophosphate + NADP+ <=> L-Glutamyl 5-phosphate + NADPH + H+ (R03313, EC 1.2.1.41). Catalysed by glutamate-5-semialdehyde dehydrogenase: UM93_05635.
3. L-Glutamate 5-semialdehyde <=> (S)-1-Pyrroline-5-carboxylate. L-Glutamate 5-semialdehyde <=> (S)-1-Pyrroline-5-carboxylate + H2O (R03314). Non-enzymatic.
4. (S)-1-Pyrroline-5-carboxylate <=> L-Proline. L-Proline + NADP+ <=> (S)-1-Pyrroline-5-carboxylate + NADPH + H+ (R01251, EC 1.5.1.2). Catalysed by pyrroline-5-carboxylate reductase: UM93_11185.

[GDP-Man biosynthesis, Fru-6P => GDP-Man (module M01000, complete in this genome)]
1. D-Fructose 6-phosphate <=> D-Mannose 6-phosphate. D-Mannose 6-phosphate <=> D-Fructose 6-phosphate (R00772, EC 5.3.1.8). Catalysed by mannose-6-phosphate isomerase: UM93_00545.
2. D-Mannose 6-phosphate <=> D-Mannose 1-phosphate (R01818, EC 5.4.2.8). Catalysed by phosphomannomutase: UM93_00820, manB (UM93_12480).
3. D-Mannose 1-phosphate <=> GDP-mannose. GTP + D-Mannose 1-phosphate <=> Diphosphate + GDP-mannose (R00885, EC 2.7.7.13). Catalysed by mannose-1-phosphate guanylyltransferase: UM93_00280.

[Cysteine biosynthesis, serine => cysteine (module M00021, complete in this genome)]
1. L-Serine <=> O-Acetyl-L-serine. L-Serine + Acetyl-CoA <=> O-Acetyl-L-serine + CoA (R00586, EC 2.3.1.30). Catalysed by serine O-acetyltransferase: UM93_06080.
2. O-Acetyl-L-serine + Hydrogen sulfide <=> L-Cysteine. O-Acetyl-L-serine + Hydrogen sulfide <=> L-Cysteine + Acetate (R00897, EC 2.5.1.47). Catalysed by cysteine synthase: UM93_06075, UM93_07300.

[Phosphate acetyltransferase-acetate kinase pathway, acetyl-CoA => acetate (module M00579, complete in this genome)]
1. Acetyl-CoA <=> Acetyl phosphate. Acetyl-CoA + Orthophosphate <=> CoA + Acetyl phosphate (R00230, EC 2.3.1.8). Catalysed by phosphate acetyltransferase: UM93_10925.
2. Acetyl phosphate <=> Acetate. ATP + Acetate <=> ADP + Acetyl phosphate (R00315, EC 2.7.2.1). Catalysed by acetate kinase: UM93_10920.

[Proline degradation, proline => glutamate (module M00970, complete in this genome)]
1. L-Proline <=> (S)-1-Pyrroline-5-carboxylate. L-Proline + Quinone <=> (S)-1-Pyrroline-5-carboxylate + Hydroquinone (R01253, EC 1.5.5.2). Catalysed by RHH-type transcriptional regulator, proline utilization regulon repressor / proline dehydrogenase / delta 1-pyrroline-5-carboxylate dehydrogenase: UM93_04810.
2. (S)-1-Pyrroline-5-carboxylate <=> L-Glutamate 5-semialdehyde. L-Glutamate 5-semialdehyde <=> (S)-1-Pyrroline-5-carboxylate + H2O (R03314). Non-enzymatic.
3. L-Glutamate 5-semialdehyde <=> L-Glutamate. L-Glutamate 5-semialdehyde + NADP+ + H2O <=> L-Glutamate + NADPH + H+ (R13148, EC 1.2.1.88). Catalysed by RHH-type transcriptional regulator, proline utilization regulon repressor / proline dehydrogenase / delta 1-pyrroline-5-carboxylate dehydrogenase: UM93_04810.

[Tetrahydrofolate biosynthesis, GTP => THF (module M00126, partly present)]
1. GTP <=> Formamidopyrimidine nucleoside triphosphate. GTP + H2O <=> Formamidopyrimidine nucleoside triphosphate (R00428, EC 3.5.4.16). Catalysed by GTP cyclohydrolase IA: UM93_14190.
2. Formamidopyrimidine nucleoside triphosphate <=> 2,5-Diaminopyrimidine nucleoside triphosphate. Formamidopyrimidine nucleoside triphosphate + H2O <=> 2,5-Diaminopyrimidine nucleoside triphosphate + Formate (R05046, EC 3.5.4.16). Catalysed by GTP cyclohydrolase IA: UM93_14190.
3. 2,5-Diaminopyrimidine nucleoside triphosphate <=> 2,5-Diamino-6-(5'-triphosphoryl-3',4'-trihydroxy-2'-oxopentyl)-amino-4-oxopyrimidine (R05048, EC 3.5.4.16). Catalysed by GTP cyclohydrolase IA: UM93_14190.
4. 2,5-Diamino-6-(5'-triphosphoryl-3',4'-trihydroxy-2'-oxopentyl)-amino-4-oxopyrimidine <=> 7,8-Dihydroneopterin 3'-triphosphate. 7,8-Dihydroneopterin 3'-triphosphate + H2O <=> 2,5-Diamino-6-(5'-triphosphoryl-3',4'-trihydroxy-2'-oxopentyl)-amino-4-oxopyrimidine (R04639, EC 3.5.4.16). Catalysed by GTP cyclohydrolase IA: UM93_14190.
5. 7,8-Dihydroneopterin 3'-triphosphate <=> Dihydroneopterin phosphate. Reaction R04638. No gene is listed for this step.
6. Dihydroneopterin phosphate <=> 7,8-Dihydroneopterin. Reaction R04621. No gene is listed for this step.
7. 7,8-Dihydroneopterin <=> 6-(Hydroxymethyl)-7,8-dihydropterin. 7,8-Dihydroneopterin <=> Glycolaldehyde + 6-(Hydroxymethyl)-7,8-dihydropterin (R03504, EC 4.1.2.25). Catalysed by 7,8-dihydroneopterin aldolase/epimerase/oxygenase: UM93_14200.
8. 6-(Hydroxymethyl)-7,8-dihydropterin <=> 6-Hydroxymethyl-7,8-dihydropterin diphosphate. ATP + 6-(Hydroxymethyl)-7,8-dihydropterin <=> AMP + 6-Hydroxymethyl-7,8-dihydropterin diphosphate (R03503, EC 2.7.6.3). Catalysed by 2-amino-4-hydroxy-6-hydroxymethyldihydropteridine diphosphokinase: UM93_14205.
9. From the product of step 7: 6-(Hydroxymethyl)-7,8-dihydropterin <=> Dihydropteroate. 6-(Hydroxymethyl)-7,8-dihydropterin + 4-Aminobenzoate <=> Dihydropteroate + H2O (R03066, EC 2.5.1.15). Catalysed by dihydropteroate synthase: UM93_14195.
10. From the product of step 8: 6-Hydroxymethyl-7,8-dihydropterin diphosphate <=> Dihydropteroate. 6-Hydroxymethyl-7,8-dihydropterin diphosphate + 4-Aminobenzoate <=> Diphosphate + Dihydropteroate (R03067, EC 2.5.1.15). Catalysed by dihydropteroate synthase: UM93_14195.
11. Dihydropteroate <=> Dihydrofolate. ATP + Dihydropteroate + L-Glutamate <=> ADP + Orthophosphate + Dihydrofolate (R02237, EC 6.3.2.12, 6.3.2.17). Catalysed by dihydrofolate synthase / folylpolyglutamate synthase: UM93_05705.
12. Dihydrofolate <=> Tetrahydrofolate. Tetrahydrofolate + NAD+ <=> Dihydrofolate + NADH + H+ (R00936, EC 1.5.1.3). Catalysed by dihydrofolate reductase: UM93_10065. Alternatively: Tetrahydrofolate + NADP+ <=> Dihydrofolate + NADPH + H+ (R00939, EC 1.5.1.3). Catalysed by dihydrofolate reductase: UM93_10065.

[Histidine biosynthesis, PRPP => histidine (module M00026, partly present)]
1. 5-Phospho-alpha-D-ribose 1-diphosphate <=> 1-(5-Phospho-D-ribosyl)-ATP. 1-(5-Phospho-D-ribosyl)-ATP + Diphosphate <=> ATP + 5-Phospho-alpha-D-ribose 1-diphosphate (R01071, EC 2.4.2.17). Catalysed by ATP phosphoribosyltransferase: UM93_03535.
2. 1-(5-Phospho-D-ribosyl)-ATP <=> Phosphoribosyl-AMP. 1-(5-Phospho-D-ribosyl)-ATP + H2O <=> Phosphoribosyl-AMP + Diphosphate (R04035, EC 3.6.1.31). Catalysed by phosphoribosyl-ATP pyrophosphohydrolase: hisE (UM93_03530).
3. Phosphoribosyl-AMP <=> 5-(5-Phospho-D-ribosylaminoformimino)-1-(5-phosphoribosyl)-imidazole-4-carboxamide. Phosphoribosyl-AMP + H2O <=> 5-(5-Phospho-D-ribosylaminoformimino)-1-(5-phosphoribosyl)-imidazole-4-carboxamide (R04037, EC 3.5.4.19). Catalysed by phosphoribosyl-AMP cyclohydrolase: UM93_03550.
4. 5-(5-Phospho-D-ribosylaminoformimino)-1-(5-phosphoribosyl)-imidazole-4-carboxamide <=> N-(5'-Phospho-D-1'-ribulosylformimino)-5-amino-1-(5''-phospho-D-ribosyl)-4-imidazolecarboxamide (R04640, EC 5.3.1.16). Catalysed by phosphoribosyl isomerase A: UM93_01910.
5. N-(5'-Phospho-D-1'-ribulosylformimino)-5-amino-1-(5''-phospho-D-ribosyl)-4-imidazolecarboxamide <=> D-erythro-1-(Imidazol-4-yl)glycerol 3-phosphate. N-(5'-Phospho-D-1'-ribulosylformimino)-5-amino-1-(5''-phospho-D-ribosyl)-4-imidazolecarboxamide + L-Glutamine <=> D-erythro-1-(Imidazol-4-yl)glycerol 3-phosphate + 1-(5'-Phosphoribosyl)-5-amino-4-imidazolecarboxamide + L-Glutamate (R04558, EC 4.3.2.10). Catalysed by imidazole glycerol-phosphate synthase subunit HisF: UM93_03540.
6. D-erythro-1-(Imidazol-4-yl)glycerol 3-phosphate <=> 3-(Imidazol-4-yl)-2-oxopropyl phosphate. D-erythro-1-(Imidazol-4-yl)glycerol 3-phosphate <=> 3-(Imidazol-4-yl)-2-oxopropyl phosphate + H2O (R03457, EC 4.2.1.19). Catalysed by imidazoleglycerol-phosphate dehydratase: UM93_01900.
7. 3-(Imidazol-4-yl)-2-oxopropyl phosphate <=> L-Histidinol phosphate. L-Histidinol phosphate + 2-Oxoglutarate <=> 3-(Imidazol-4-yl)-2-oxopropyl phosphate + L-Glutamate (R03243, EC 2.6.1.9). Catalysed by histidinol-phosphate aminotransferase: UM93_01895, UM93_12290.
8. L-Histidinol phosphate <=> L-Histidinol. L-Histidinol phosphate + H2O <=> L-Histidinol + Orthophosphate (R03013, EC 3.1.3.15). Catalysed by histidinol-phosphatase: UM93_07400.
9. L-Histidinol <=> L-Histidinal. L-Histidinol + NAD+ <=> L-Histidinal + NADH + H+ (R03012, EC 1.1.1.23). Catalysed by histidinol dehydrogenase: UM93_02935.
10. L-Histidinal <=> L-Histidine. L-Histidinal + H2O + NAD+ <=> L-Histidine + NADH + H+ (R01163, EC 1.1.1.23). Catalysed by histidinol dehydrogenase: UM93_02935.

[De novo purine biosynthesis, PRPP + glutamine => IMP (module M00048, partly present)]
1. 5-Phospho-alpha-D-ribose 1-diphosphate + L-Glutamine <=> 5-Phosphoribosylamine. 5-Phosphoribosylamine + Diphosphate + L-Glutamate <=> L-Glutamine + 5-Phospho-alpha-D-ribose 1-diphosphate + H2O (R01072, EC 2.4.2.14). Catalysed by amidophosphoribosyltransferase: UM93_11515.
2. 5-Phosphoribosylamine <=> 5'-Phosphoribosylglycinamide. Reaction R04144. No gene is listed for this step.
3. 5'-Phosphoribosylglycinamide <=> 5'-Phosphoribosyl-N-formylglycinamide. 10-Formyltetrahydrofolate + 5'-Phosphoribosylglycinamide <=> Tetrahydrofolate + 5'-Phosphoribosyl-N-formylglycinamide (R04325, EC 2.1.2.2). Catalysed by phosphoribosylglycinamide formyltransferase 1: UM93_16655.
4. 5'-Phosphoribosyl-N-formylglycinamide <=> 2-(Formamido)-N1-(5'-phosphoribosyl)acetamidine. ATP + 5'-Phosphoribosyl-N-formylglycinamide + L-Glutamine + H2O <=> ADP + Orthophosphate + 2-(Formamido)-N1-(5'-phosphoribosyl)acetamidine + L-Glutamate (R04463, EC 6.3.5.3). Catalysed by phosphoribosylformylglycinamidine synthase subunit PurS: UM93_15480; phosphoribosylformylglycinamidine synthase subunit PurQ / glutaminase: UM93_15475; phosphoribosylformylglycinamidine synthase subunit PurL: UM93_15470.
5. 2-(Formamido)-N1-(5'-phosphoribosyl)acetamidine <=> Aminoimidazole ribotide. ATP + 2-(Formamido)-N1-(5'-phosphoribosyl)acetamidine <=> ADP + Orthophosphate + Aminoimidazole ribotide (R04208, EC 6.3.3.1). Catalysed by phosphoribosylformylglycinamidine cyclo-ligase: UM93_11520.
6. Aminoimidazole ribotide <=> 5-Carboxyamino-1-(5-phospho-D-ribosyl)imidazole. ATP + Aminoimidazole ribotide + HCO3- <=> ADP + Orthophosphate + 5-Carboxyamino-1-(5-phospho-D-ribosyl)imidazole (R07404, EC 6.3.4.18). Catalysed by 5-(carboxyamino)imidazole ribonucleotide synthase: UM93_00560.
7. 5-Carboxyamino-1-(5-phospho-D-ribosyl)imidazole <=> 1-(5-Phospho-D-ribosyl)-5-amino-4-imidazolecarboxylate (R07405, EC 5.4.99.18). Catalysed by 5-(carboxyamino)imidazole ribonucleotide mutase: UM93_00555.
8. 1-(5-Phospho-D-ribosyl)-5-amino-4-imidazolecarboxylate <=> 1-(5'-Phosphoribosyl)-5-amino-4-(N-succinocarboxamide)-imidazole. ATP + 1-(5-Phospho-D-ribosyl)-5-amino-4-imidazolecarboxylate + L-Aspartate <=> ADP + Orthophosphate + 1-(5'-Phosphoribosyl)-5-amino-4-(N-succinocarboxamide)-imidazole (R04591, EC 6.3.2.6). Catalysed by phosphoribosylaminoimidazole-succinocarboxamide synthase: UM93_11485.
9. 1-(5'-Phosphoribosyl)-5-amino-4-(N-succinocarboxamide)-imidazole <=> 1-(5'-Phosphoribosyl)-5-amino-4-imidazolecarboxamide. 1-(5'-Phosphoribosyl)-5-amino-4-(N-succinocarboxamide)-imidazole <=> Fumarate + 1-(5'-Phosphoribosyl)-5-amino-4-imidazolecarboxamide (R04559, EC 4.3.2.2). Catalysed by adenylosuccinate lyase: UM93_12300.
10. 1-(5'-Phosphoribosyl)-5-amino-4-imidazolecarboxamide <=> 1-(5'-Phosphoribosyl)-5-formamido-4-imidazolecarboxamide. 10-Formyltetrahydrofolate + 1-(5'-Phosphoribosyl)-5-amino-4-imidazolecarboxamide <=> Tetrahydrofolate + 1-(5'-Phosphoribosyl)-5-formamido-4-imidazolecarboxamide (R04560, EC 2.1.2.3). Catalysed by phosphoribosylaminoimidazolecarboxamide formyltransferase / IMP cyclohydrolase: purH (UM93_16740).
11. 1-(5'-Phosphoribosyl)-5-formamido-4-imidazolecarboxamide <=> IMP. IMP + H2O <=> 1-(5'-Phosphoribosyl)-5-formamido-4-imidazolecarboxamide (R01127, EC 3.5.4.10). Catalysed by phosphoribosylaminoimidazolecarboxamide formyltransferase / IMP cyclohydrolase: purH.

[C5 isoprenoid biosynthesis, non-mevalonate pathway (module M00096, partly present)]
1. D-Glyceraldehyde 3-phosphate + Pyruvate <=> 1-Deoxy-D-xylulose 5-phosphate. Pyruvate + D-Glyceraldehyde 3-phosphate <=> 1-Deoxy-D-xylulose 5-phosphate + CO2 (R05636, EC 2.2.1.7). Catalysed by 1-deoxy-D-xylulose-5-phosphate synthase: UM93_03335.
2. 1-Deoxy-D-xylulose 5-phosphate <=> 2-C-Methyl-D-erythritol 4-phosphate. 2-C-Methyl-D-erythritol 4-phosphate + NADP+ <=> 1-Deoxy-D-xylulose 5-phosphate + NADPH + H+ (R05688, EC 1.1.1.267). Catalysed by 1-deoxy-D-xylulose-5-phosphate reductoisomerase: UM93_01415.
3. 2-C-Methyl-D-erythritol 4-phosphate <=> 4-(Cytidine 5'-diphospho)-2-C-methyl-D-erythritol. 2-C-Methyl-D-erythritol 4-phosphate + CTP <=> 4-(Cytidine 5'-diphospho)-2-C-methyl-D-erythritol + Diphosphate (R05633, EC 2.7.7.60). Catalysed by 2-C-methyl-D-erythritol 4-phosphate cytidylyltransferase: UM93_15980.
4. 4-(Cytidine 5'-diphospho)-2-C-methyl-D-erythritol <=> 2-Phospho-4-(cytidine 5'-diphospho)-2-C-methyl-D-erythritol. 4-(Cytidine 5'-diphospho)-2-C-methyl-D-erythritol + ATP <=> 2-Phospho-4-(cytidine 5'-diphospho)-2-C-methyl-D-erythritol + ADP (R05634, EC 2.7.1.148). Catalysed by 4-diphosphocytidyl-2-C-methyl-D-erythritol kinase: UM93_00680.
5. 2-Phospho-4-(cytidine 5'-diphospho)-2-C-methyl-D-erythritol <=> 2-C-Methyl-D-erythritol 2,4-cyclodiphosphate. 2-Phospho-4-(cytidine 5'-diphospho)-2-C-methyl-D-erythritol <=> 2-C-Methyl-D-erythritol 2,4-cyclodiphosphate + CMP (R05637, EC 4.6.1.12). Catalysed by 2-C-methyl-D-erythritol 2,4-cyclodiphosphate synthase: UM93_15985.
6. 2-C-Methyl-D-erythritol 2,4-cyclodiphosphate <=> 1-Hydroxy-2-methyl-2-butenyl 4-diphosphate. 2-C-Methyl-D-erythritol 2,4-cyclodiphosphate + 2 Reduced ferredoxin <=> 1-Hydroxy-2-methyl-2-butenyl 4-diphosphate + H2O + 2 Oxidized ferredoxin (R08689, EC 1.17.7.1). Catalysed by (E)-4-hydroxy-3-methylbut-2-enyl-diphosphate synthase: UM93_01440. Alternatively: 1-Hydroxy-2-methyl-2-butenyl 4-diphosphate + H2O + Oxidized flavodoxin <=> 2-C-Methyl-D-erythritol 2,4-cyclodiphosphate + Reduced flavodoxin (R10859, EC 1.17.7.3). Catalysed by (E)-4-hydroxy-3-methylbut-2-enyl-diphosphate synthase: UM93_01440.
7. 1-Hydroxy-2-methyl-2-butenyl 4-diphosphate <=> Isopentenyl diphosphate. 1-Hydroxy-2-methyl-2-butenyl 4-diphosphate + 2 Reduced ferredoxin + 2 H+ <=> Isopentenyl diphosphate + 2 Oxidized ferredoxin + H2O (R05884, EC 1.17.7.4). Catalysed by 4-hydroxy-3-methylbut-2-en-1-yl diphosphate reductase: UM93_08775.
8. Isopentenyl diphosphate <=> Dimethylallyl diphosphate. Reaction R01123. No gene is listed for this step.

[Leucine degradation, leucine => acetoacetate + acetyl-CoA (module M00036, partly present)]
1. L-Leucine <=> 4-Methyl-2-oxopentanoate. L-Leucine + 2-Oxoglutarate <=> 4-Methyl-2-oxopentanoate + L-Glutamate (R01090, EC 2.6.1.42). Catalysed by branched-chain amino acid aminotransferase: UM93_06470.
2. 4-Methyl-2-oxopentanoate + Enzyme N6-(lipoyl)lysine => [Dihydrolipoyllysine-residue (2-methylpropanoyl)transferase] S-(3-methylbutanoyl)dihydrolipoyllysine. 4-Methyl-2-oxopentanoate + Thiamin diphosphate <=> 3-Methyl-1-hydroxybutyl-ThPP + CO2 (R07601, EC 1.2.4.4). Catalysed by 2-oxoisovalerate dehydrogenase E1 component subunit alpha: UM93_01355, UM93_06735, UM93_12275; 2-oxoisovalerate dehydrogenase E1 component subunit beta: UM93_01360, UM93_06740, UM93_10845, UM93_12270. Then: 3-Methyl-1-hydroxybutyl-ThPP + Enzyme N6-(lipoyl)lysine <=> [Dihydrolipoyllysine-residue (2-methylpropanoyl)transferase] S-(3-methylbutanoyl)dihydrolipoyllysine + Thiamin diphosphate (R07602, EC 1.2.4.4). Catalysed by 2-oxoisovalerate dehydrogenase E1 component subunit alpha: UM93_01355, UM93_06735, UM93_12275; 2-oxoisovalerate dehydrogenase E1 component subunit beta: UM93_01360, UM93_06740, UM93_10845, UM93_12270.
3. [Dihydrolipoyllysine-residue (2-methylpropanoyl)transferase] S-(3-methylbutanoyl)dihydrolipoyllysine <=> 3-Methylbutanoyl-CoA + Enzyme N6-(dihydrolipoyl)lysine. 3-Methylbutanoyl-CoA + Enzyme N6-(dihydrolipoyl)lysine <=> CoA + [Dihydrolipoyllysine-residue (2-methylpropanoyl)transferase] S-(3-methylbutanoyl)dihydrolipoyllysine (R04097, EC 2.3.1.168). Catalysed by 2-oxoisovalerate dehydrogenase E2 component (dihydrolipoyl transacylase): UM93_01365, UM93_10840, UM93_12265.
4. Enzyme N6-(dihydrolipoyl)lysine <=> Enzyme N6-(lipoyl)lysine. Reaction R07618 (UM93_03085), as in step 6 of module M00009.
5. From the product of step 3: 3-Methylbutanoyl-CoA <=> 3-Methylcrotonyl-CoA. 3-Methylbutanoyl-CoA + FAD <=> 3-Methylcrotonyl-CoA + FADH2 (R04095, EC 1.3.8.7). Catalysed by acyl-CoA dehydrogenase: UM93_15695.
6. 3-Methylcrotonyl-CoA <=> 3-Methylglutaconyl-CoA. ATP + 3-Methylcrotonyl-CoA + HCO3- <=> ADP + Orthophosphate + 3-Methylglutaconyl-CoA (R04138, EC 6.4.1.4). Catalysed by 3-methylcrotonyl-CoA carboxylase alpha subunit: UM93_01380; 3-methylcrotonyl-CoA carboxylase beta subunit: UM93_01375.
7. 3-Methylglutaconyl-CoA <=> (S)-3-Hydroxy-3-methylglutaryl-CoA. Reaction R02085. No gene is listed for this step.
8. (S)-3-Hydroxy-3-methylglutaryl-CoA <=> Acetoacetate. Reaction R01360. No gene is listed for this step.

[Menaquinone biosynthesis, chorismate (+ polyprenyl-PP) => menaquinol (module M00116, partly present)]
1. Chorismate <=> Isochorismate (R01717, EC 5.4.4.2). Catalysed by menaquinone-specific isochorismate synthase: UM93_10770.
2. Isochorismate <=> 2-Succinyl-5-enolpyruvyl-6-hydroxy-3-cyclohexene-1-carboxylate. Isochorismate + 2-Oxoglutarate <=> 2-Succinyl-5-enolpyruvyl-6-hydroxy-3-cyclohexene-1-carboxylate + CO2 (R08165, EC 2.2.1.9). Catalysed by 2-succinyl-5-enolpyruvyl-6-hydroxy-3-cyclohexene-1-carboxylate synthase: UM93_10795.
3. 2-Succinyl-5-enolpyruvyl-6-hydroxy-3-cyclohexene-1-carboxylate <=> (1R,6R)-6-Hydroxy-2-succinylcyclohexa-2,4-diene-1-carboxylate. Reaction R08166. No gene is listed for this step.
4. (1R,6R)-6-Hydroxy-2-succinylcyclohexa-2,4-diene-1-carboxylate <=> 2-Succinylbenzoate. 2-Succinylbenzoate + H2O <=> (1R,6R)-6-Hydroxy-2-succinylcyclohexa-2,4-diene-1-carboxylate (R04031, EC 4.2.1.113). Catalysed by o-succinylbenzoate synthase: UM93_10800.
5. 2-Succinylbenzoate <=> 2-Succinylbenzoyl-CoA. ATP + 2-Succinylbenzoate + CoA <=> AMP + Diphosphate + 2-Succinylbenzoyl-CoA (R04030, EC 6.2.1.26). Catalysed by o-succinylbenzoate---CoA ligase: UM93_11055.
6. 2-Succinylbenzoyl-CoA <=> 1,4-Dihydroxy-2-naphthoyl-CoA. 2-Succinylbenzoyl-CoA <=> 1,4-Dihydroxy-2-naphthoyl-CoA + H2O (R07263, EC 4.1.3.36). Catalysed by naphthoate synthase: UM93_11050.
7. 1,4-Dihydroxy-2-naphthoyl-CoA <=> 1,4-Dihydroxy-2-naphthoate. Reaction R07262. No gene is listed for this step.
8. 1,4-Dihydroxy-2-naphthoate + all-trans-Polyprenyl diphosphate <=> Demethylmenaquinol. all-trans-Polyprenyl diphosphate + 1,4-Dihydroxy-2-naphthoate <=> Demethylmenaquinol + Diphosphate + CO2 (R10757, EC 2.5.1.74). Catalysed by 1,4-dihydroxy-2-naphthoate polyprenyltransferase: UM93_11060.
9. Demethylmenaquinol <=> Menaquinol. Demethylmenaquinol + S-Adenosyl-L-methionine <=> Menaquinol + S-Adenosyl-L-homocysteine (R09736, EC 2.1.1.163). Catalysed by demethylmenaquinone methyltransferase / 2-methoxy-6-polyprenyl-1,4-benzoquinol methylase: UM93_10765.

[Phenylacetate degradation, phenylaxetate => acetyl-CoA/succinyl-CoA (module M00878, partly present)]
1. Phenylacetic acid <=> Phenylacetyl-CoA. ATP + Phenylacetic acid + CoA <=> AMP + Diphosphate + Phenylacetyl-CoA (R02539, EC 6.2.1.30). Catalysed by phenylacetate-CoA ligase: UM93_10945.
2. Phenylacetyl-CoA <=> 2-(1,2-Epoxy-1,2-dihydrophenyl)acetyl-CoA. Phenylacetyl-CoA + Oxygen + NADPH + H+ <=> 2-(1,2-Epoxy-1,2-dihydrophenyl)acetyl-CoA + H2O + NADP+ (R09838, EC 1.14.13.149). Catalysed by ring-1,2-phenylacetyl-CoA epoxidase subunit PaaA: UM93_10895; ring-1,2-phenylacetyl-CoA epoxidase subunit PaaB: UM93_10890; ring-1,2-phenylacetyl-CoA epoxidase subunit PaaC: UM93_10885; ring-1,2-phenylacetyl-CoA epoxidase subunit PaaD: UM93_10880; ring-1,2-phenylacetyl-CoA epoxidase subunit PaaE: UM93_10875.
